Fatty acid synthesis in Bradyrhizobium japonicum
Subsystem of Bradyrhizobium japonicum_GCF_001887695.1 (jmcamza/biotech-strains-gems), a genome-scale metabolic model of Bradyrhizobium japonicum. It holds 4 reactions and 2 genes.
The model file names no subsystems; reactions are grouped by the subsystem or pathway that their identifiers have in BiGG, VMH, KEGG or MetaCyc, so a group may be only a fragment of its pathway.

1. Fatty acid biosynthesis (n-C20:0) (FASC200ACP)
   3 H+ + Malonyl-[acyl-carrier protein] + 2 NADPH + Octadecanoyl-ACP (n-C18:0ACP) => Acyl carrier protein + CO2 + H2O + 2 NADP+ + Eicosanoyl-ACP (n-C20:0)  (cytosol)

2. B-ketoacyl synthetase (octadecanoate) (KAS13), EC 2.3.1.41
   Acetyl-CoA + 23 H+ + 8 Malonyl-CoA + 16 NADPH => 8 CO2 + 9 CoA + 7 H2O + 16 NADP+ + Octadecanoate (n-C18:0)  (cytosol)
   Genes: WP_071916134.1 and WP_071916807.1

3. B-ketoacyl synthetase (n-C18:1) (KAS17)
   Acetyl-CoA + 22 H+ + 8 Malonyl-CoA + 15 NADPH => 8 CO2 + 9 CoA + 7 H2O + 15 NADP+ + Octadecenoate (n-C18:1)  (cytosol)
   Genes: WP_071916134.1 and WP_071916807.1

4. B-ketoacyl synthetase (n-C16:1) (KAS7)
   Acetyl-CoA + 19 H+ + 7 Malonyl-CoA + 13 NADPH => 7 CO2 + 8 CoA + 6 H2O + Hexadecenoate (n-C16:1) + 13 NADP+  (cytosol)
   Genes: WP_071916134.1 and WP_071916807.1